One subsystem of Path2Models BMID000000141053, a genome-scale metabolic model of Buchnera aphidicola subsp. Acyrthosiphon pisum (strain TLW03): 22 reactions and 45 genes.
The model assigns no subsystems; reactions are grouped by the KEGG pathway of their KEGG reaction, so a group may be only a fragment of its pathway. Arrows are two-way because the pipeline did not curate directions.

1. 10-Formyltetrahydrofolate:L-methionyl-tRNA N-formyltransferase, EC 2.1.2.9
   (6S)-5,6,7,8-tetrahydrofolate + N-formylmethionyl-tRNA(fMet) <-> 10-formyltetrahydrofolate(2-) + Met-tRNA(Met)  (intracellular)
   Genes: CWQ_02655
   KEGG R03940

2. L-Methionine:tRNAMet ligase (AMP-forming), EC 6.1.1.10
   H(+) + diphosphate(3-) + AMP + Met-tRNA(Met) <-> ATP + L-methionine zwitterion + tRNA(Met)  (intracellular)
   Genes: MetaCyc_BU109_MONOMER
   KEGG R03659

3. L-glutamate:tRNA(Glu) ligase (AMP-forming), EC 6.1.1.17, 6.1.1.24
   ATP + L-glutamate + tRNA(Glu) <-> diphosphate(3-) + AMP + L-glutamyl-tRNA(Glu)  (intracellular)
   Genes: CWQ_00350 or MetaCyc_BU070_MONOMER
   KEGG R05578

4. L-Isoleucine:tRNA(Ile) ligase (AMP-forming), EC 6.1.1.5
   H(+) + diphosphate(3-) + AMP + L-isoleucyl-tRNA(Ile) <-> L-isoleucine zwitterion + ATP + tRNA(Ile)  (intracellular)
   Genes: CWQ_00795 or MetaCyc_BU149_MONOMER
   KEGG R03656

5. L-Asparagine:tRNA(Asn) ligase (AMP-forming), EC 6.1.1.22
   H(+) + diphosphate(3-) + AMP + Asn-tRNA(Asn) <-> L-asparagine zwitterion + ATP + tRNA(Asn)  (intracellular)
   Genes: CWQ_01925 or MetaCyc_BU360_MONOMER
   KEGG R03648

6. L-Histidine:tRNA(His) ligase (AMP-forming), EC 6.1.1.21
   H(+) + diphosphate(3-) + AMP + L-histidyl-tRNA(His) <-> L-histidine zwitterion + ATP + tRNA(His)  (intracellular)
   Genes: CWQ_01535 or MetaCyc_BU288_MONOMER
   KEGG R03655

7. L-Phenylalanine:tRNA(Ala) ligase (AMP-forming), EC 6.1.1.20
   H(+) + diphosphate(3-) + AMP + L-phenylalanyl-tRNA(Phe) <-> ATP + tRNA(Phe) + L-phenylalanine  (intracellular)
   Genes: CWQ_00685 or MetaCyc_BU129_MONOMER or MetaCyc_BU130_MONOMER
   KEGG R03660

8. L-Arginine:tRNA(Arg) ligase (AMP-forming), EC 6.1.1.19
   2 H(+) + diphosphate(3-) + AMP + Arg-tRNA(Arg) <-> ATP + L-argininium(1+) + tRNA(Arg)  (intracellular)
   Genes: CWQ_01310 or MetaCyc_BU242_MONOMER
   KEGG R03646

9. L-Glutamine:tRNA(Gln) ligase (AMP-forming), EC 6.1.1.18
   H(+) + diphosphate(3-) + AMP + Gln-tRNA(Gln) <-> ATP + L-glutamine zwitterion + tRNA(Gln)  (intracellular)
   Genes: CWQ_02215 or MetaCyc_BU415_MONOMER
   KEGG R03652

10. L-Cysteine:tRNA(Cys) ligase (AMP-forming), EC 6.1.1.16
   H(+) + ATP + L-cysteine zwitterion + tRNA(Cys) <-> diphosphate(3-) + AMP + L-cysteinyl-tRNA(Cys)  (intracellular)
   Genes: CWQ_02610 or MetaCyc_BU487_MONOMER
   KEGG R03650

11. glycine:tRNA(Gly) ligase (AMP-forming), EC 6.1.1.14
   H(+) + diphosphate(3-) + AMP + glycyl-tRNA(Gly) <-> glycine + ATP + tRNA(Gly)  (intracellular)
   Genes: CWQ_00720 or CWQ_00725 or MetaCyc_BU135_MONOMER or MetaCyc_BU136_MONOMER
   KEGG R03654

12. L-Aspartate:tRNA(Asp) ligase (AMP-forming), EC 6.1.1.12, 6.1.1.23
   ATP + L-aspartate(1-) + tRNA(Asp) <-> diphosphate(3-) + AMP + L-aspartyl-tRNA(Asn)  (intracellular)
   Genes: CWQ_01685 or MetaCyc_BU316_MONOMER
   KEGG R05577

13. L-Serine:tRNA(Ser) ligase (AMP-forming), EC 6.1.1.11
   H(+) + diphosphate(3-) + AMP + L-seryl-tRNA(Ser) <-> ATP + L-serine + tRNA(Ser)  (intracellular)
   Genes: CWQ_01670 or MetaCyc_BU313_MONOMER
   KEGG R03662

14. L-serine:tRNASec ligase (AMP-forming), EC 6.1.1.11
   H(+) + ATP + L-serine + tRNA(Sec) <-> diphosphate(3-) + AMP + L-seryl-tRNA(Sec)  (intracellular)
   Genes: CWQ_01670 or MetaCyc_BU313_MONOMER
   KEGG R08218

15. L-Valine:tRNAVal ligase (AMP-forming), EC 6.1.1.9
   H(+) + diphosphate(3-) + AMP + L-valyl-tRNA(Val) <-> L-valine zwitterion + ATP + tRNA(Val)  (intracellular)
   Genes: CWQ_01970 or MetaCyc_BU366_MONOMER
   KEGG R03665

16. L-Alanine:tRNA(Ala) ligase (AMP-forming), EC 6.1.1.7
   H(+) + diphosphate(3-) + AMP + Ala-tRNA(Ala) <-> ATP + L-alanine zwitterion + tRNA(Ala)  (intracellular)
   Genes: CWQ_02175 or MetaCyc_BU403_MONOMER
   KEGG R03038

17. L-Lysine:tRNALys ligase (AMP-forming), EC 6.1.1.6
   H(+) + ATP + L-lysinium(1+) + MNXM95609 <-> diphosphate(3-) + AMP + L-lysyl-tRNA(Lys)  (intracellular)
   Genes: CWQ_02335 or CWQ_03095 or MetaCyc_BU437_MONOMER or MetaCyc_BU582_MONOMER
   KEGG R03658

18. L-Leucine:tRNA(Leu) ligase (AMP-forming), EC 6.1.1.4
   H(+) + diphosphate(3-) + AMP + Leu-tRNA(Leu) <-> L-leucine zwitterion + ATP + tRNA(Leu)  (intracellular)
   Genes: CWQ_02375 or MetaCyc_BU444_MONOMER
   KEGG R03657

19. L-Threonine:tRNA(Thr) ligase (AMP-forming), EC 6.1.1.3
   H(+) + diphosphate(3-) + AMP + L-threonyl-tRNA(Thr) <-> L-threonine zwitterion + ATP + tRNA(Thr)  (intracellular)
   Genes: CWQ_00660 or MetaCyc_BU125_MONOMER
   KEGG R03663

20. L-Tryptophan -tRNA(Trp) ligase (AMP-forming), EC 6.1.1.2
   H(+) + diphosphate(3-) + AMP + L-tryptophyl-tRNA(Trp) <-> ATP + tRNA(Trp) + L-tryptophan zwitterion  (intracellular)
   Genes: CWQ_02860 or MetaCyc_BU536_MONOMER
   KEGG R03664

21. L-Tyrosine:tRNA(Tyr) ligase (AMP-forming), EC 6.1.1.1
   H(+) + diphosphate(3-) + AMP + L-tyrosyl-tRNA(Tyr) <-> ATP + L-tyrosine zwitterion + tRNA(Tyr)  (intracellular)
   Genes: CWQ_00640 or MetaCyc_BU121_MONOMER
   KEGG R02918

22. L-proline:tRNA(Pro) ligase (AMP-forming), EC 6.1.1.15
   H(+) + diphosphate(3-) + AMP + L-prolyl-tRNA(Pro) <-> L-proline + ATP + tRNA(Pro)  (intracellular)
   Genes: CWQ_01295 or MetaCyc_BU239_MONOMER
   KEGG R03661

Subsystem: Aminoacyl-tRNA biosynthesis